Fatty acid elongation in Syntrophotalea carbinolica DSM 2380
Subsystem of KBase model GCF_000012885.1, a genome-scale metabolic model of Syntrophotalea carbinolica DSM 2380. It holds 6 reactions and 1 gene.
The model file names no subsystems; reactions are grouped by the subsystem or pathway that their identifiers have in BiGG, VMH, KEGG or MetaCyc, so a group may be only a fragment of its pathway.

1. (S)-3-Hydroxyhexadecanoyl-CoA:NAD+ oxidoreductase, EC 1.1.1.211, 1.1.1.35
   NAD + (S)-3-Hydroxyhexadecanoyl-CoA <=> NADH + H+ + 3-Oxopalmitoyl-CoA  (cytosol)
   Genes: PCAR_RS02420

2. (S)-3-Hydroxytetradecanoyl-CoA:NAD+ oxidoreductase, EC 1.1.1.211, 1.1.1.35
   NAD + (S)-3-Hydroxytetradecanoyl-CoA <=> NADH + H+ + 3-Oxotetradecanoyl-CoA  (cytosol)
   Genes: PCAR_RS02420

3. (S)-Hydroxydecanoyl-CoA:NAD+ oxidoreductase, EC 1.1.1.211, 1.1.1.35
   NAD + (S)-Hydroxydecanoyl-CoA <=> NADH + H+ + 3-Oxodecanoyl-CoA  (cytosol)
   Genes: PCAR_RS02420

4. (S)-Hydroxyhexanoyl-CoA:NAD+ oxidoreductase, EC 1.1.1.211, 1.1.1.35
   NAD + (S)-Hydroxyhexanoyl-CoA <=> NADH + H+ + 3-Oxohexanoyl-CoA  (cytosol)
   Genes: PCAR_RS02420

5. (S)-3-Hydroxydodecanoyl-CoA:NAD+ oxidoreductase, EC 1.1.1.211, 1.1.1.35
   NAD + (S)-3-Hydroxydodecanoyl-CoA <=> NADH + H+ + 3-Oxododecanoyl-CoA  (cytosol)
   Genes: PCAR_RS02420

6. (S)-Hydroxyoctanoyl-CoA:NAD+ oxidoreductase, EC 1.1.1.211, 1.1.1.35
   NAD + (S)-Hydroxyoctanoyl-CoA <=> NADH + H+ + 3-Oxooctanoyl-CoA  (cytosol)
   Genes: PCAR_RS02420